One subsystem of reducedModel-iJO-EX_glc(e)-anaerobic (zakandrewking/optSwap), a genome-scale metabolic model of Escherichia coli str. K-12 substr. MG1655: 11 reactions and 13 genes.

1. glycerate kinase, EC 2.7.1.165, 2.7.1.31
   ATP + (R)-Glycerate → D-Glycerate 2-phosphate + ADP + H+  (cytosol)
   Genes: garK [b3124]

2. phosphoglycerate dehydrogenase, EC 1.1.1.95
   3-Phospho-D-glycerate + NAD+ → 3-Phosphohydroxypyruvate + H+ + NADH  (cytosol)
   Genes: serA [b2913]

3. phosphoserine transaminase, EC 2.6.1.52
   3-Phosphohydroxypyruvate + L-Glutamate → 2-Oxoglutarate + O-Phospho-L-serine  (cytosol)
   Genes: serC [b0907]

4. phosphoserine phosphatase (L-serine), EC 3.1.3.3
   H2O + O-Phospho-L-serine → Phosphate + L-Serine  (cytosol)
   Genes: serB [b4388]

5. glycine hydroxymethyltransferase, reversible, EC 2.1.2.1
   L-Serine + 5,6,7,8-Tetrahydrofolate ⇌ Glycine + H2O + 5,10-Methylenetetrahydrofolate  (cytosol)
   Genes: glyA [b2551]

6. glycine C-acetyltransferase, EC 2.3.1.29, 2.3.1.37
   Acetyl-CoA + Glycine ⇌ L-2-Amino-3-oxobutanoate + CoA  (cytosol)
   Genes: kbl [b3617]

7. L-serine dehydrogenase, EC 1.1.1.276
   NADP+ + L-Serine → 2-Aminomalonate semialdehyde + H+ + NADPH  (cytosol)
   Genes: ydfG [b1539]

8. D-serine dehydrogenase
   2-Aminomalonate semialdehyde + H+ + NADPH → NADP+ + D-Serine  (cytosol)
   Genes: ydfG [b1539]

9. D-serine deaminase, EC 4.3.1.18
   D-Serine → Ammonium + Pyruvate  (cytosol)
   Genes: dsdA [b2366]

10. L-serine deaminase, EC 4.3.1.15, 4.3.1.17, 4.3.1.19
   L-Serine → Ammonium + Pyruvate  (cytosol)
   Genes: tdcG [b4471] or sdaA [b1814] or sdaB [b2797] or tnaA [b3708]

11. L-threonine dehydrogenase, EC 1.1.1.103
   NAD+ + L-Threonine → L-2-Amino-3-oxobutanoate + H+ + NADH  (cytosol)
   Genes: tdh [b3616]

Genes: ydfG, glyA, kbl, garK, serA, serC, serB, dsdA, tdcG, sdaA, sdaB, tnaA, tdh

Subsystem: Glycine and Serine Metabolism